1261070.4 (emmamglass/Gardnerella_Pangenome): Peptidoglycan biosynthesis
Organism: Gardnerella vaginalis JCP8481B
7 reactions and 12 genes.
The model file names no subsystems; reactions are grouped by the subsystem or pathway that their identifiers have in BiGG, VMH, KEGG or MetaCyc, so a group may be only a fragment of its pathway.
Identifiers like agc:BSY240_3835 are KEGG genes, often of other species, which seem to stand in for this genome's matching genes.

1. Undecaprenyl-diphosphate phosphohydrolase, EC 3.6.1.27
   Bactoprenyl diphosphate + H2O => Undecaprenylphosphate + Phosphate + 2 H+  (cytosol)
   Genes: agc:BSY240_3835 or asla:NCTC11923_00746

2. Udpmurac(Oyl-L-Ala-D-Gamma-Glu-L-Lys-D-Ala-D-Ala):Undecaprenyl-Phosphate Phospho-N-Acetylmuramoyl-Pentapeptide-Transferase, EC 2.7.8.13
   UDPMurAc(oyl-L-Ala-D-gamma-Glu-L-Lys-D-Ala-D-Ala) + Undecaprenylphosphate <=> MurAc(oyl-L-Ala-D-gamma-Glu-L-Lys-D-Ala-D-Ala)-diphospho- undecaprenol + UMP  (cytosol)
   Genes: gva:HMPREF0424_1104

3. Udp-N-Acetylmuramoyl-L-Alanyl-Gamma-D-Glutamyl-Meso-2,6-Diaminopimeloyl-D-Alanyl-D-Alanine:Undecaprenyl-Phosphate Phospho-N-Acetylmuramoyl-Pentapeptide-Transferase, EC 2.7.8.13
   Undecaprenylphosphate + UDP-N-acetylmuramoyl-L-alanyl-D-glutamyl-6-carboxy-L-lysyl-D-alanyl- D-alanine <=> UMP + Undecaprenyl-diphospho-N-acetylmuramoyl-L-alanyl-D-glutamyl-meso-2-6-diaminopimeloyl-D-alanyl-D-alanine  (cytosol)
   Genes: gva:HMPREF0424_1104

4. Udp-N-Acetyl-D-Glucosamine:Undecaprenyl-Diphospho-N-Acetylmuramoyl-L-Alanyl-Gamma-D-Glutamyl-Meso-2,6-Diaminopimeloyl-D-Alanyl-D-Alanine 4-Beta-N-Acetylglucosaminlytransferase, EC 2.4.1.227
   Undecaprenyl-diphospho-N-acetylmuramoyl-L-alanyl-D-glutamyl-meso-2-6-diaminopimeloyl-D-alanyl-D-alanine + UDP-N-acetylglucosamine <=> Undecaprenyl-diphospho-N-acetylmuramoyl--N-acetylglucosamine-L-ala-D-glu-meso-2-6-diaminopimeloyl-D-ala-D-ala + UDP  (cytosol)
   Genes: lxy:O159_16300 or gva:HMPREF0424_1101

5. Udp-N-Acetyl-D-Glucosamine:N-Acetyl-Alpha-D-Muramyl(Oyl-L-Ala-Gamma-D-Glu-L-Lys-D-Ala-D-Ala)-Diphosphoundecaprenol 4-Beta-N-Acetylglucosaminlytransferase, EC 2.4.1.227
   MurAc(oyl-L-Ala-D-gamma-Glu-L-Lys-D-Ala-D-Ala)-diphospho- undecaprenol + UDP-N-acetylglucosamine <=> Undecaprenyl-diphospho-N-acetylmuramoyl-(N-acetylglucosamine)-L-alanyl-gamma-D-glutamyl-L-lysyl-D-alanyl-D-alanine + UDP  (cytosol)
   Genes: lxy:O159_16300 or gva:HMPREF0424_1101

6. Udp-N-Acetylmuramoyl-L-Alanyl-D-Glutamyl-L-Lysine:Alanyl-D-Alanine Ligase (Adp-Forming), EC 6.3.2.10
   UDP-N-acetylmuramoyl-L-alanyl-D-glutamyl-L-lysine + ATP + Ala-Ala <=> UDP-N-acetylmuramoyl-L-alanyl-D-glutamyl-L-lysyl-D-alanyl-D-alanine + ADP + Phosphate + H+  (cytosol)
   Genes: slac:SKTS_14590 or gva:HMPREF0424_1105

7. [Poly-N-Acetyl-D-Glucosaminyl-(1->4)-(N-Acetyl-D-Muramoylpentapeptide)]-Diphosphoundecaprenol:[N-Acetyl-D-Glucosaminyl-(1->4)-N-Acetyl-D-Muramoylpentapeptide]-Diphosphoundecaprenol Polysaccharidetransferase, EC 2.4.1.129
   Bactoprenyl diphosphate => Undecaprenyl-diphospho-N-acetylmuramoyl--N-acetylglucosamine-L-ala-D-glu-meso-2-6-diaminopimeloyl-D-ala-D-ala  (cytosol)
   Genes: gar:AOZ07_00125 or acc:BDGL_001776 or cpy:Cphy_1337 or gpb:HDN1F_18300 or gva:HMPREF0424_0032

Genes: agc:BSY240_3835, asla:NCTC11923_00746, slac:SKTS_14590, gva:HMPREF0424_1105, lxy:O159_16300, gva:HMPREF0424_1101, gar:AOZ07_00125, acc:BDGL_001776, cpy:Cphy_1337, gpb:HDN1F_18300, gva:HMPREF0424_0032, gva:HMPREF0424_1104